One subsystem of SRR9206014.asm1 (Gibbons-Lab/2021_microbiome_course_data), a genome-scale metabolic model of an organism or community that the file does not name: 19 reactions and 16 genes.
The model file names no subsystems; reactions are grouped by the subsystem or pathway that their identifiers have in BiGG, VMH, KEGG or MetaCyc, so a group may be only a fragment of its pathway.

reaction | equation | compartment | EC | gene rule | PMID
Allantoate amidinohydrolase  reversible | Allantoate + H2O <-> (-)-Ureidoglycolate + Urea | cytosol | 3.5.3.4 | - | -
N Formyl L glutamate amidohydrolase | N-Formyl-L-glutamate + H2O -> Formate + L-Glutamate + H+ | cytosol | - | - | -
Histidinol-phosphate transaminase | L-Glutamate + 3-(Imidazol-4-yl)-2-oxopropyl phosphate -> 2-Oxoglutarate + L-Histidinol phosphate | cytosol | 2.6.1.9 | k141_42_228 or k141_48_127 | -
Histidinol-phosphatase | H2O + L-Histidinol phosphate -> L-Histidinol + Phosphate | cytosol | 3.1.3.15 | k141_48_126 or k141_53_55 | -
Histidinol dehydrogenase, cytosol | H2O + L-Histidinol + 2 NAD+ -> 3 H+ + L-Histidine + 2 NADH | cytosol | 1.1.1.23 | k141_48_128 | -
Histidase r | L-Histidine -> Ammonium + Urocanate | cytosol | 4.3.1.3 | k141_11_16 | -
Urocanase | H2O + Urocanate -> 4-Imidazolone-5-propanoate | cytosol | 4.2.1.49 | k141_11_20 | -
Imidazolonepropionase | 4-Imidazolone-5-propanoate + H2O -> N-Formimidoyl-L-glutamate | cytosol | 3.5.2.7 | k141_11_18 | -
Formimidoyltransferase cyclodeaminase | N-Formimidoyl-L-glutamate + 5,6,7,8-Tetrahydrofolate -> 5-Formiminotetrahydrofolate + L-Glutamate | cytosol | 2.1.2.5, 4.3.1.4 | k141_11_19 | -
Histidinol dehydrogenase | H2O + L-Histidinol + 2 NAD+ -> 3 H+ + L-Histidine + 2 NADH | cytosol | 1.1.1.23 | k141_48_128 | -
Histidinol dehydrogenase step (Histidinal forming) | L-Histidinol + NAD+ <-> H+ + L-histidinal + NADH | cytosol | - | k141_48_128 | -
Histidinol dehydrogenase (histidine forming) | H2O + L-histidinal + NAD+ -> 2 H+ + L-Histidine + NADH | cytosol | - | k141_48_128 | -
Phosphoribosylpyrophosphate synthetase | ATP + Alpha-D-Ribose 5-phosphate <-> AMP + H+ + 5-Phospho-alpha-D-ribose 1-diphosphate | cytosol | 2.7.6.1 | k141_42_434 | -
ATP phosphoribosyltransferase | ATP + 5-Phospho-alpha-D-ribose 1-diphosphate -> Diphosphate + 1-(5-Phosphoribosyl)-ATP | cytosol | 2.4.2.17 | k141_48_129 | -
Phosphoribosyl-ATP pyrophosphatase | H2O + 1-(5-Phosphoribosyl)-ATP -> H+ + Diphosphate + 1-(5-Phosphoribosyl)-AMP | cytosol | 3.6.1.31 | k141_12_145 or k141_36_63 or k141_48_128 | -
Phosphoribosyl-AMP cyclohydrolase | H2O + 1-(5-Phosphoribosyl)-AMP -> 1-(5-Phosphoribosyl)-5-[(5-phosphoribosylamino)methylideneamino]imidazole-4-carboxamide | cytosol | 3.5.4.19 | k141_12_145 or k141_48_128 | -
1-(5-phosphoribosyl)-5-[(5-phosphoribosylamino)methylideneamino)imidazole-4-carboxamide isomerase | 1-(5-Phosphoribosyl)-5-[(5-phosphoribosylamino)methylideneamino]imidazole-4-carboxamide <-> 5-[(5-phospho-1-deoxyribulos-1-ylamino)methylideneamino]-1-(5-phosphoribosyl)imidazole-4-carboxamide | cytosol | 5.3.1.16 | k141_12_146 or k141_12_147 | -
Imidazole-glycerol-3-phosphate synthase | L-Glutamine + 5-[(5-phospho-1-deoxyribulos-1-ylamino)methylideneamino]-1-(5-phosphoribosyl)imidazole-4-carboxamide -> 5-Amino-1-(5-Phospho-D-ribosyl)imidazole-4-carboxamide + D-erythro-1-(Imidazol-4-yl)glycerol 3-phosphate + L-Glutamate + H+ | cytosol | 2.4.2.-, 4.1.3.- | k141_12_146 or k141_12_148 or (k141_12_146 and k141_12_148) | -
Imidazoleglycerol-phosphate dehydratase | D-erythro-1-(Imidazol-4-yl)glycerol 3-phosphate -> H2O + 3-(Imidazol-4-yl)-2-oxopropyl phosphate | cytosol | 4.2.1.19 | k141_48_126 | -

Subsystem: Histidine metabolism